A KEGG organism pathway
Organism: Pasteurella multocida 36950 (Prokaryotes > Bacteria > other Gammaproteobacteria > Pasteurella)
The steps and any description are KEGG's general ones. This genome's genes are matched to them by orthology.

[Reaction sequence 1]
1. 5-Phospho-alpha-D-ribose 1-diphosphate <=> 1-(5-Phospho-D-ribosyl)-ATP. 1-(5-Phospho-D-ribosyl)-ATP + Diphosphate <=> ATP + 5-Phospho-alpha-D-ribose 1-diphosphate (R01071, EC 2.4.2.17). Catalysed by ATP phosphoribosyltransferase: hisG (Pmu_21940).
2. 1-(5-Phospho-D-ribosyl)-ATP => Phosphoribosyl-AMP. 1-(5-Phospho-D-ribosyl)-ATP + H2O <=> Phosphoribosyl-AMP + Diphosphate (R04035, EC 3.6.1.31). Catalysed by phosphoribosyl-AMP cyclohydrolase / phosphoribosyl-ATP pyrophosphohydrolase: hisI (Pmu_21830).
3. Phosphoribosyl-AMP => 5-(5-Phospho-D-ribosylaminoformimino)-1-(5-phosphoribosyl)-imidazole-4-carboxamide. Phosphoribosyl-AMP + H2O <=> 5-(5-Phospho-D-ribosylaminoformimino)-1-(5-phosphoribosyl)-imidazole-4-carboxamide (R04037, EC 3.5.4.19). Catalysed by phosphoribosyl-AMP cyclohydrolase / phosphoribosyl-ATP pyrophosphohydrolase: hisI.
4. 5-(5-Phospho-D-ribosylaminoformimino)-1-(5-phosphoribosyl)-imidazole-4-carboxamide <=> N-(5'-Phospho-D-1'-ribulosylformimino)-5-amino-1-(5''-phospho-D-ribosyl)-4-imidazolecarboxamide (R04640, EC 5.3.1.16). Catalysed by phosphoribosylformimino-5-aminoimidazole carboxamide ribotide isomerase: hisA (Pmu_21850).
5. N-(5'-Phospho-D-1'-ribulosylformimino)-5-amino-1-(5''-phospho-D-ribosyl)-4-imidazolecarboxamide => D-erythro-1-(Imidazol-4-yl)glycerol 3-phosphate. N-(5'-Phospho-D-1'-ribulosylformimino)-5-amino-1-(5''-phospho-D-ribosyl)-4-imidazolecarboxamide + L-Glutamine <=> D-erythro-1-(Imidazol-4-yl)glycerol 3-phosphate + 1-(5'-Phosphoribosyl)-5-amino-4-imidazolecarboxamide + L-Glutamate (R04558, EC 4.3.2.10). Catalysed by imidazole glycerol-phosphate synthase subunit HisF: hisF (Pmu_21840); imidazole glycerol-phosphate synthase subunit HisH: hisH (Pmu_21860).
6. D-erythro-1-(Imidazol-4-yl)glycerol 3-phosphate => 3-(Imidazol-4-yl)-2-oxopropyl phosphate. D-erythro-1-(Imidazol-4-yl)glycerol 3-phosphate <=> 3-(Imidazol-4-yl)-2-oxopropyl phosphate + H2O (R03457, EC 4.2.1.19). Catalysed by imidazoleglycerol-phosphate dehydratase / histidinol-phosphatase: hisB (Pmu_21880).
7. 3-(Imidazol-4-yl)-2-oxopropyl phosphate <=> L-Histidinol phosphate. L-Histidinol phosphate + 2-Oxoglutarate <=> 3-(Imidazol-4-yl)-2-oxopropyl phosphate + L-Glutamate (R03243, EC 2.6.1.9). Catalysed by histidinol-phosphate aminotransferase: hisC1 (Pmu_09230), hisC2 (Pmu_21890).
8. L-Histidinol phosphate => L-Histidinol. L-Histidinol phosphate + H2O <=> L-Histidinol + Orthophosphate (R03013, EC 3.1.3.15). Catalysed by imidazoleglycerol-phosphate dehydratase / histidinol-phosphatase: hisB.
9. L-Histidinol => L-Histidinal. L-Histidinol + NAD+ <=> L-Histidinal + NADH + H+ (R03012, EC 1.1.1.23). Catalysed by histidinol dehydrogenase: hisD (Pmu_21910).
10. L-Histidinal => L-Histidine. L-Histidinal + H2O + NAD+ <=> L-Histidine + NADH + H+ (R01163, EC 1.1.1.23). Catalysed by histidinol dehydrogenase: hisD.

Name of this pathway: Histidine metabolism - Pasteurella multocida 36950
KEGG pathway pmp00340
Class: Metabolism > Amino acid metabolism

[Modules complete in this genome]
- Histidine biosynthesis, PRPP => histidine (M00026)
